One subsystem of NT5025 (franciscozorrilla/melanie_screen_GEMs), a genome-scale metabolic model of an organism or community that the file does not name: 128 reactions and 13 genes.
The model file names no subsystems; reactions are grouped by the subsystem or pathway that their identifiers have in BiGG, VMH, KEGG or MetaCyc, so a group may be only a fragment of its pathway.

1. Acyl-(acyl carrier protein):phosphate acyltransferase (C12:0)
   Dodecanoyl-ACP (n-C12:0ACP) + H+ + Phosphate → Acyl carrier protein + Dodecanoly-phosphate (n-C12:0)  (cytosol)
   Genes: NZ_CP022122_1_1904

2. Acyl-phosphate:glycerol-3-phosphate acyltransferase (C12:0)
   Dodecanoly-phosphate (n-C12:0) + Glycerol 3-phosphate → 1-dodecanoyl-sn-glycerol 3-phosphate + H+ + Phosphate  (cytosol)
   Genes: NZ_CP022122_1_1525

3. 1-tetradecanoyl-sn-glycerol 3-phosphate O-acyltransferase (n-C12:0), EC 2.3.1.51
   1-dodecanoyl-sn-glycerol 3-phosphate + Dodecanoyl-ACP (n-C12:0ACP) → Acyl carrier protein + 1,2-didodecanoyl-sn-glycerol 3-phosphate  (cytosol)

4. CDP-diacylglycerol synthetase (n-C12:0), EC 2.7.7.41
   CTP + H+ + 1,2-didodecanoyl-sn-glycerol 3-phosphate → CDP-1,2-didodecanoylglycerol + Diphosphate  (cytosol)
   Genes: NZ_CP022122_1_1049 or NZ_CP022122_1_752

5. Phosphatidylglycerol synthase (n-C12:0), EC 2.7.8.5
   CDP-1,2-didodecanoylglycerol + Glycerol 3-phosphate → CMP + H+ + Phosphatidylglycerophosphate (didodecanoyl, n-C12:0)  (cytosol)
   Genes: NZ_CP022122_1_142

6. Phosphatidylglycerol phosphate phosphatase (n-C14:0), EC 3.1.3.27
   H2O + Phosphatidylglycerophosphate (didodecanoyl, n-C12:0) → Phosphatidylglycerol (didodecanoyl, n-C12:0) + Phosphate  (cytosol)
   Genes: NZ_CP022122_1_2019

7. Phosphatidylserine syntase (n-C12:0), EC 2.7.8.8
   CDP-1,2-didodecanoylglycerol + L-Serine → CMP + H+ + Phosphatidylserine (didodecanoyl, n-C12:0)  (cytosol)
   Genes: NZ_CP022122_1_1071

8. Phosphatidylserine decarboxylase (n-C12:0), EC 4.1.1.65
   H+ + Phosphatidylserine (didodecanoyl, n-C12:0) → CO2 + Phosphatidylethanolamine (didodecanoyl, n-C12:0)  (cytosol)
   Genes: NZ_CP022122_1_1702

9. Acyl-(acyl carrier protein):phosphate acyltransferase (C14:0)
   H+ + Myristoyl-ACP (n-C14:0ACP) + Phosphate → Acyl carrier protein + Tetradecanoyl-phosphate (n-C14:0)  (cytosol)
   Genes: NZ_CP022122_1_1904

10. Acyl-phosphate:glycerol-3-phosphate acyltransferase (C14:0)
   Glycerol 3-phosphate + Tetradecanoyl-phosphate (n-C14:0) → 1-tetradecanoyl-sn-glycerol 3-phosphate + H+ + Phosphate  (cytosol)
   Genes: NZ_CP022122_1_1525

11. 1-tetradecanoyl-sn-glycerol 3-phosphate O-acyltransferase (n-C14:0), EC 2.3.1.51
   1-tetradecanoyl-sn-glycerol 3-phosphate + Myristoyl-ACP (n-C14:0ACP) → Acyl carrier protein + 1,2-ditetradecanoyl-sn-glycerol 3-phosphate  (cytosol)

12. CDP-diacylglycerol synthetase (n-C14:0), EC 2.7.7.41
   CTP + H+ + 1,2-ditetradecanoyl-sn-glycerol 3-phosphate → CDP-1,2-ditetradecanoylglycerol + Diphosphate  (cytosol)
   Genes: NZ_CP022122_1_1049 or NZ_CP022122_1_752

13. Phosphatidylglycerol synthase (n-C14:0)
   CDP-1,2-ditetradecanoylglycerol + Glycerol 3-phosphate → CMP + H+ + Phosphatidylglycerophosphate (ditetradecanoyl, n-C14:0)  (cytosol)
   Genes: NZ_CP022122_1_142

14. Phosphatidylglycerol phosphate phosphatase (n-C14:0)
   H2O + Phosphatidylglycerophosphate (ditetradecanoyl, n-C14:0) → Phosphatidylglycerol (ditetradecanoyl, n-C14:0) + Phosphate  (cytosol)
   Genes: NZ_CP022122_1_2019

15. Phosphatidylserine syntase (n-C14:0)
   CDP-1,2-ditetradecanoylglycerol + L-Serine → CMP + H+ + Phosphatidylserine (ditetradecanoyl, n-C14:0)  (cytosol)
   Genes: NZ_CP022122_1_1071

16. Phosphatidylserine decarboxylase (n-C14:0)
   H+ + Phosphatidylserine (ditetradecanoyl, n-C14:0) → CO2 + Phosphatidylethanolamine (ditetradecanoyl, n-C14:0)  (cytosol)
   Genes: NZ_CP022122_1_1702

17. Acyl-(acyl carrier protein):phosphate acyltransferase (C14:1)
   H+ + Phosphate + Cis-tetradec-7-enoyl-[acyl-carrier protein] (n-C14:1) → Acyl carrier protein + Tetradecanoyl-phosphate (n-C14:1)  (cytosol)
   Genes: NZ_CP022122_1_1904

18. Acyl-phosphate:glycerol-3-phosphate acyltransferase (C14:1)
   Glycerol 3-phosphate + Tetradecanoyl-phosphate (n-C14:1) → 1-tetradec-7-enoyl-sn-glycerol 3-phosphate + H+ + Phosphate  (cytosol)
   Genes: NZ_CP022122_1_1525

19. 1-tetradec-7-enoyl-sn-glycerol 3-phosphate O-acyltransferase (n-C14:1), EC 2.3.1.51
   1-tetradec-7-enoyl-sn-glycerol 3-phosphate + Cis-tetradec-7-enoyl-[acyl-carrier protein] (n-C14:1) → Acyl carrier protein + 1,2-ditetradec-7-enoyl-sn-glycerol 3-phosphate  (cytosol)

20. CDP-diacylglycerol synthetase (n-C14:1), EC 2.7.7.41
   CTP + H+ + 1,2-ditetradec-7-enoyl-sn-glycerol 3-phosphate → CDP-1,2-ditetradec-7-enoylglycerol + Diphosphate  (cytosol)
   Genes: NZ_CP022122_1_752

21. Phosphatidylglycerol synthase (n-C14:1)
   CDP-1,2-ditetradec-7-enoylglycerol + Glycerol 3-phosphate → CMP + H+ + Phosphatidylglycerophosphate (ditetradec-7-enoyl, n-C14:1)  (cytosol)

22. Phosphatidylglycerol phosphate phosphatase (n-C14:1)
   H2O + Phosphatidylglycerophosphate (ditetradec-7-enoyl, n-C14:1) → Phosphatidylglycerol (ditetradec-7-enoyl, n-C14:1) + Phosphate  (cytosol)
   Genes: NZ_CP022122_1_2019

23. Acyl-(acyl carrier protein):phosphate acyltransferase (C16:0)
   H+ + Palmitoyl-ACP (n-C16:0ACP) + Phosphate → Acyl carrier protein + Hexadecanoyl-phosphate (n-C16:0)  (cytosol)
   Genes: NZ_CP022122_1_1904

24. Acyl-phosphate:glycerol-3-phosphate acyltransferase (C16:0)
   Glycerol 3-phosphate + Hexadecanoyl-phosphate (n-C16:0) → 1-hexadecanoyl-sn-glycerol 3-phosphate + H+ + Phosphate  (cytosol)
   Genes: NZ_CP022122_1_1525

25. 1-hexadecanoyl-sn-glycerol 3-phosphate O-acyltransferase (n-C16:0), EC 2.3.1.51
   1-hexadecanoyl-sn-glycerol 3-phosphate + Palmitoyl-ACP (n-C16:0ACP) → Acyl carrier protein + 1,2-dihexadecanoyl-sn-glycerol 3-phosphate  (cytosol)

26. CDP-diacylglycerol synthetase (n-C16:0), EC 2.7.7.41
   CTP + H+ + 1,2-dihexadecanoyl-sn-glycerol 3-phosphate → CDP-1,2-dihexadecanoylglycerol + Diphosphate  (cytosol)
   Genes: NZ_CP022122_1_1049 or NZ_CP022122_1_752

27. Phosphatidylglycerol synthase (n-C16:0), EC 2.7.8.5
   CDP-1,2-dihexadecanoylglycerol + Glycerol 3-phosphate → CMP + H+ + Phosphatidylglycerophosphate (dihexadecanoyl, n-C16:0)  (cytosol)
   Genes: NZ_CP022122_1_142

28. Phosphatidylglycerol phosphate phosphatase (n-C16:0), EC 3.1.3.27
   H2O + Phosphatidylglycerophosphate (dihexadecanoyl, n-C16:0) → Phosphatidylglycerol (dihexadecanoyl, n-C16:0) + Phosphate  (cytosol)
   Genes: NZ_CP022122_1_2019

29. Phosphatidylserine syntase (n-C16:0), EC 2.7.8.8
   CDP-1,2-dihexadecanoylglycerol + L-Serine → CMP + H+ + Phosphatidylserine (dihexadecanoyl, n-C16:0)  (cytosol)
   Genes: NZ_CP022122_1_1071

30. Phosphatidylserine decarboxylase (n-C16:0), EC 4.1.1.65
   H+ + Phosphatidylserine (dihexadecanoyl, n-C16:0) → CO2 + Phosphatidylethanolamine (dihexadecanoyl, n-C16:0)  (cytosol)
   Genes: NZ_CP022122_1_1702

31. Acyl-(acyl carrier protein):phosphate acyltransferase (C16:1)
   H+ + Cis-hexadec-9-enoyl-[acyl-carrier protein] (n-C16:1) + Phosphate → Acyl carrier protein + Hexadecanoyl-phosphate (n-C16:1)  (cytosol)
   Genes: NZ_CP022122_1_1904

32. Acyl-phosphate:glycerol-3-phosphate acyltransferase (C16:1)
   Glycerol 3-phosphate + Hexadecanoyl-phosphate (n-C16:1) → 1-hexadec-9-enoyl-sn-glycerol 3-phosphate + H+ + Phosphate  (cytosol)
   Genes: NZ_CP022122_1_1525

33. 1-hexadec-7-enoyl-sn-glycerol 3-phosphate O-acyltransferase (n-C16:1), EC 2.3.1.51
   1-hexadec-9-enoyl-sn-glycerol 3-phosphate + Cis-hexadec-9-enoyl-[acyl-carrier protein] (n-C16:1) → Acyl carrier protein + 1,2-dihexadec-9-enoyl-sn-glycerol 3-phosphate  (cytosol)

34. CDP-diacylglycerol synthetase (n-C16:1), EC 2.7.7.41
   CTP + H+ + 1,2-dihexadec-9-enoyl-sn-glycerol 3-phosphate → CDP-1,2-dihexadec-9-enoylglycerol + Diphosphate  (cytosol)
   Genes: NZ_CP022122_1_1049 or NZ_CP022122_1_752

35. Phosphatidylglycerol synthase (n-C16:1), EC 2.7.8.5
   CDP-1,2-dihexadec-9-enoylglycerol + Glycerol 3-phosphate → CMP + H+ + Phosphatidylglycerophosphate (dihexadec-9-enoyl, n-C16:1)  (cytosol)
   Genes: NZ_CP022122_1_142

36. Phosphatidylglycerol phosphate phosphatase (n-C16:1), EC 3.1.3.27
   H2O + Phosphatidylglycerophosphate (dihexadec-9-enoyl, n-C16:1) → Phosphatidylglycerol (dihexadec-9-enoyl, n-C16:1) + Phosphate  (cytosol)
   Genes: NZ_CP022122_1_2019

37. Phosphatidylserine syntase (n-C16:1), EC 2.7.8.8
   CDP-1,2-dihexadec-9-enoylglycerol + L-Serine → CMP + H+ + Phosphatidylserine (dihexadec-9-enoyl, n-C16:1)  (cytosol)
   Genes: NZ_CP022122_1_1071

38. Phosphatidylserine decarboxylase (n-C16:1), EC 4.1.1.65
   H+ + Phosphatidylserine (dihexadec-9-enoyl, n-C16:1) → CO2 + Phosphatidylethanolamine (dihexadec-9enoyl, n-C16:1)  (cytosol)
   Genes: NZ_CP022122_1_1702

39. Acyl-(acyl carrier protein):phosphate acyltransferase (C18:0)
   H+ + Octadecanoyl-ACP (n-C18:0ACP) + Phosphate → Acyl carrier protein + Octadecanoyl-phosphate (n-C18:0)  (cytosol)
   Genes: NZ_CP022122_1_1904

40. Acyl-phosphate:glycerol-3-phosphate acyltransferase (C18:0)
   Glycerol 3-phosphate + Octadecanoyl-phosphate (n-C18:0) → 1-octadecanoyl-sn-glycerol 3-phosphate + H+ + Phosphate  (cytosol)
   Genes: NZ_CP022122_1_1525

41. 1-octadecanoyl-sn-glycerol 3-phosphate O-acyltransferase (n-C18:0), EC 2.3.1.51
   1-octadecanoyl-sn-glycerol 3-phosphate + Octadecanoyl-ACP (n-C18:0ACP) → Acyl carrier protein + 1,2-dioctadecanoyl-sn-glycerol 3-phosphate  (cytosol)

42. CDP-diacylglycerol synthetase (n-C18:0), EC 2.7.7.41
   CTP + H+ + 1,2-dioctadecanoyl-sn-glycerol 3-phosphate → CDP-1,2-dioctadecanoylglycerol + Diphosphate  (cytosol)
   Genes: NZ_CP022122_1_1049 or NZ_CP022122_1_752

43. Phosphatidylglycerol synthase (n-C18:0), EC 2.7.8.5
   CDP-1,2-dioctadecanoylglycerol + Glycerol 3-phosphate → CMP + H+ + Phosphatidylglycerophosphate (dioctadecanoyl, n-C18:0)  (cytosol)
   Genes: NZ_CP022122_1_142

44. Phosphatidylglycerol phosphate phosphatase (n-C18:0), EC 3.1.3.27
   H2O + Phosphatidylglycerophosphate (dioctadecanoyl, n-C18:0) → Phosphatidylglycerol (dioctadecanoyl, n-C18:0) + Phosphate  (cytosol)
   Genes: NZ_CP022122_1_2019

45. Phosphatidylserine syntase (n-C18:0), EC 2.7.8.8
   CDP-1,2-dioctadecanoylglycerol + L-Serine → CMP + H+ + Phosphatidylserine (dioctadecanoyl, n-C18:0)  (cytosol)
   Genes: NZ_CP022122_1_1071

46. Phosphatidylserine decarboxylase (n-C18:0), EC 4.1.1.65
   H+ + Phosphatidylserine (dioctadecanoyl, n-C18:0) → CO2 + Phosphatidylethanolamine (dioctadecanoyl, n-C18:0)  (cytosol)
   Genes: NZ_CP022122_1_1702

47. Acyl-(acyl carrier protein):phosphate acyltransferase (C18:1)
   H+ + Cis-octadec-11-enoyl-[acyl-carrier protein] (n-C18:1) + Phosphate → Acyl carrier protein + Octadecanoyl-phosphate (n-C18:1)  (cytosol)
   Genes: NZ_CP022122_1_1904

48. Acyl-phosphate:glycerol-3-phosphate acyltransferase (C18:1)
   Glycerol 3-phosphate + Octadecanoyl-phosphate (n-C18:1) → 1-octadec-11-enoyl-sn-glycerol 3-phosphate + H+ + Phosphate  (cytosol)
   Genes: NZ_CP022122_1_1525

49. 1-octadec-7-enoyl-sn-glycerol 3-phosphate O-acyltransferase (n-C18:1), EC 2.3.1.51
   1-octadec-11-enoyl-sn-glycerol 3-phosphate + Cis-octadec-11-enoyl-[acyl-carrier protein] (n-C18:1) → Acyl carrier protein + 1,2-dioctadec-11-enoyl-sn-glycerol 3-phosphate  (cytosol)

50. CDP-diacylglycerol synthetase (n-C18:1), EC 2.7.7.41
   CTP + H+ + 1,2-dioctadec-11-enoyl-sn-glycerol 3-phosphate → CDP-1,2-dioctadec-11-enoylglycerol + Diphosphate  (cytosol)
   Genes: NZ_CP022122_1_1049 or NZ_CP022122_1_752

51. Phosphatidylglycerol synthase (n-C18:1), EC 2.7.8.5
   CDP-1,2-dioctadec-11-enoylglycerol + Glycerol 3-phosphate → CMP + H+ + Phosphatidylglycerophosphate (dioctadec-11-enoyl, n-C18:1)  (cytosol)
   Genes: NZ_CP022122_1_142

52. Phosphatidylserine syntase (n-C18:1), EC 2.7.8.8
   CDP-1,2-dioctadec-11-enoylglycerol + L-Serine → CMP + H+ + Phosphatidylserine (dioctadec-11-enoyl, n-C18:1)  (cytosol)
   Genes: NZ_CP022122_1_1071

53. Phosphatidylserine decarboxylase (n-C18:1), EC 4.1.1.65
   H+ + Phosphatidylserine (dioctadec-11-enoyl, n-C18:1) → CO2 + Phosphatidylethanolamine (dioctadec-11-enoyl, n-C18:1)  (cytosol)
   Genes: NZ_CP022122_1_1702

54. Glycerophosphodiester phosphodiesterase (Glycerophosphocholine), EC 3.1.4.46
   Sn-Glycero-3-phosphocholine + H2O → Choline + Glycerol 3-phosphate + H+  (cytosol)
   Genes: NZ_CP022122_1_1981 or NZ_CP022122_1_1997

55. Glycerol-3-phosphate acyltransferase (C12:0), EC 2.3.1.15
   Dodecanoyl-ACP (n-C12:0ACP) + Glycerol 3-phosphate → 1-dodecanoyl-sn-glycerol 3-phosphate + Acyl carrier protein  (cytosol)
   Genes: NZ_CP022122_1_1904

56. Glycerol-3-phosphate acyltransferase (C14:0), EC 2.3.1.15
   Glycerol 3-phosphate + Myristoyl-ACP (n-C14:0ACP) → 1-tetradecanoyl-sn-glycerol 3-phosphate + Acyl carrier protein  (cytosol)
   Genes: NZ_CP022122_1_1904

57. Glycerol-3-phosphate acyltransferase (C16:0), EC 2.3.1.15
   Glycerol 3-phosphate + Palmitoyl-ACP (n-C16:0ACP) → 1-hexadecanoyl-sn-glycerol 3-phosphate + Acyl carrier protein  (cytosol)
   Genes: NZ_CP022122_1_1525 or NZ_CP022122_1_1904

58. Glycerol-3-phosphate acyltransferase (C16:1), EC 2.3.1.15
   Glycerol 3-phosphate + Cis-hexadec-9-enoyl-[acyl-carrier protein] (n-C16:1) → 1-hexadec-9-enoyl-sn-glycerol 3-phosphate + Acyl carrier protein  (cytosol)
   Genes: NZ_CP022122_1_1525 or NZ_CP022122_1_1904

59. Glycerol-3-phosphate acyltransferase (C18:0), EC 2.3.1.15
   Glycerol 3-phosphate + Octadecanoyl-ACP (n-C18:0ACP) → 1-octadecanoyl-sn-glycerol 3-phosphate + Acyl carrier protein  (cytosol)
   Genes: NZ_CP022122_1_1525 or NZ_CP022122_1_1904

60. Glycerol-3-phosphate acyltransferase (C18:1), EC 2.3.1.15
   Glycerol 3-phosphate + Cis-octadec-11-enoyl-[acyl-carrier protein] (n-C18:1) → 1-octadec-11-enoyl-sn-glycerol 3-phosphate + Acyl carrier protein  (cytosol)
   Genes: NZ_CP022122_1_1525 or NZ_CP022122_1_1904

61. Glycerol-3-phosphate dehydrogenase (NAD), EC 1.1.1.94
   Glycerol 3-phosphate + NAD+ ⇌ Dihydroxyacetone phosphate + H+ + NADH  (cytosol)
   Genes: NZ_CP022122_1_1160 or NZ_CP022122_1_1870

62. Glycerophosphodiester phosphodiesterase (Glycerophosphocholine), EC 3.1.4.46
   Sn-Glycero-3-phosphocholine + H2O → Choline + Glycerol 3-phosphate + H+  (periplasm)
   Genes: NZ_CP022122_1_1997

63. Glycerophosphodiester phosphodiesterase (Glycerophosphoserine), EC 3.1.4.46
   Glycerophosphoserine + H2O → Glycerol 3-phosphate + H+ + L-Serine  (cytosol)
   Genes: NZ_CP022122_1_1997

64. Glycerophosphodiester phosphodiesterase (Glycerophosphoserine), EC 3.1.4.46
   Glycerophosphoserine + H2O → Glycerol 3-phosphate + H+ + L-Serine  (periplasm)
   Genes: NZ_CP022122_1_1997

65. Glycerophosphodiester phosphodiesterase (Glycerophosphoinositol), EC 3.1.4.44
   Sn-Glycero-3-phospho-1-inositol + H2O → Glycerol 3-phosphate + H+ + Myo-Inositol  (cytosol)
   Genes: NZ_CP022122_1_1997

66. Glycerophosphodiester phosphodiesterase (Glycerophosphoinositol), EC 3.1.4.44
   Sn-Glycero-3-phospho-1-inositol + H2O → Glycerol 3-phosphate + H+ + Myo-Inositol  (periplasm)
   Genes: NZ_CP022122_1_1997

67. Lysophospholipase L2 (2-acylglycerophosphotidate, n-C16:1)
   2-hexadec-9-enoyl-sn-glycerol 3-phosphate + H2O → Glycerol 3-phosphate + 2 H+ + Hexadecenoate (n-C16:1)  (cytosol)

68. 2-acyl-glycerophospho-ethanolamine acyltransferase (n-C16:1)
   2-Acyl-sn-glycero-3-phosphoethanolamine (n-C16:1) + ATP + Hexadecenoate (n-C16:1) → AMP + Phosphatidylethanolamine (dihexadec-9enoyl, n-C16:1) + Diphosphate  (cytosol)
   Genes: NZ_CP022122_1_1198

69. 2-acyl-glycerophospho-glycerol acyltransferase (n-C16:1)
   2-Acyl-sn-glycero-3-phosphoglycerol (n-C16:1) + ATP + Hexadecenoate (n-C16:1) → AMP + Phosphatidylglycerol (dihexadec-9-enoyl, n-C16:1) + Diphosphate  (cytosol)
   Genes: NZ_CP022122_1_1198

70. Lysophospholipase L2 (2-acylglycerophosphoethanolamine, n-C12:0)
   2-Acyl-sn-glycero-3-phosphoethanolamine (n-C12:0) + H2O → Dodecanoate (n-C12:0) + Sn-Glycero-3-phosphoethanolamine + H+  (cytosol)

71. 2-acyl-glycerophospho-ethanolamine acyltransferase (n-C12:0)
   2-Acyl-sn-glycero-3-phosphoethanolamine (n-C12:0) + ATP + Dodecanoate (n-C12:0) → AMP + Phosphatidylethanolamine (didodecanoyl, n-C12:0) + Diphosphate  (cytosol)
   Genes: NZ_CP022122_1_1198

72. 2-acyl-glycerophospho-glycerol acyltransferase (n-C12:0)
   2-Acyl-sn-glycero-3-phosphoglycerol (n-C12:0) + ATP + Dodecanoate (n-C12:0) → AMP + Phosphatidylglycerol (didodecanoyl, n-C12:0) + Diphosphate  (cytosol)
   Genes: NZ_CP022122_1_1198

73. Glycerophosphodiester phosphodiesterase (Glycerophosphoethanolamine), EC 3.1.4.46
   Sn-Glycero-3-phosphoethanolamine + H2O → Ethanolamine + Glycerol 3-phosphate + H+  (cytosol)
   Genes: NZ_CP022122_1_1981 or NZ_CP022122_1_1997

74. Lysophospholipase L2 (2-acylglycerophosphoethanolamine, n-C14:0)
   2-Acyl-sn-glycero-3-phosphoethanolamine (n-C14:0) + H2O → Sn-Glycero-3-phosphoethanolamine + H+ + Tetradecanoate (n-C14:0)  (cytosol)

75. 2-acyl-glycerophospho-ethanolamine acyltransferase (n-C14:0)
   2-Acyl-sn-glycero-3-phosphoethanolamine (n-C14:0) + ATP + Tetradecanoate (n-C14:0) → AMP + Phosphatidylethanolamine (ditetradecanoyl, n-C14:0) + Diphosphate  (cytosol)
   Genes: NZ_CP022122_1_1198

76. 2-acyl-glycerophospho-glycerol acyltransferase (n-C14:0)
   2-Acyl-sn-glycero-3-phosphoglycerol (n-C14:0) + ATP + Tetradecanoate (n-C14:0) → AMP + Phosphatidylglycerol (ditetradecanoyl, n-C14:0) + Diphosphate  (cytosol)
   Genes: NZ_CP022122_1_1198

77. Lysophospholipase L2 (2-acylglycerophosphoethanolamine, n-C16:1)
   2-Acyl-sn-glycero-3-phosphoethanolamine (n-C16:1) + H2O → Sn-Glycero-3-phosphoethanolamine + H+ + Hexadecenoate (n-C16:1)  (cytosol)

78. Lysophospholipase L2 (2-acylglycerophosphoethanolamine, n-C18:1)
   2-Acyl-sn-glycero-3-phosphoethanolamine (n-C18:1) + H2O → Sn-Glycero-3-phosphoethanolamine + H+ + Octadecenoate (n-C18:1)  (cytosol)

79. 2-acyl-glycerophospho-ethanolamine acyltransferase (n-C18:1)
   2-Acyl-sn-glycero-3-phosphoethanolamine (n-C18:1) + ATP + Octadecenoate (n-C18:1) → AMP + Phosphatidylethanolamine (dioctadec-11-enoyl, n-C18:1) + Diphosphate  (cytosol)
   Genes: NZ_CP022122_1_1198

80. 2-acyl-glycerophospho-glycerol acyltransferase (n-C18:1)
   2-Acyl-sn-glycero-3-phosphoglycerol (n-C18:1) + ATP + Octadecenoate (n-C18:1) → AMP + Phosphatidylglycerol (dioctadec-11-enoyl, n-C18:1) + Diphosphate  (cytosol)
   Genes: NZ_CP022122_1_1198

81. Lysophospholipase L2 (2-acylglycerophosphoglycerol, n-C12:0)
   2-Acyl-sn-glycero-3-phosphoglycerol (n-C12:0) + H2O → Dodecanoate (n-C12:0) + Glycerophosphoglycerol + H+  (cytosol)

82. Glycerophosphodiester phosphodiesterase (Glycerophosphoglycerol), EC 3.1.4.46
   Glycerophosphoglycerol + H2O → Glycerol + Glycerol 3-phosphate + H+  (cytosol)
   Genes: NZ_CP022122_1_1981 or NZ_CP022122_1_1997

83. Lysophospholipase L2 (2-acylglycerophosphoglycerol, n-C14:0)
   2-Acyl-sn-glycero-3-phosphoglycerol (n-C14:0) + H2O → Glycerophosphoglycerol + H+ + Tetradecanoate (n-C14:0)  (cytosol)

84. Lysophospholipase L2 (2-acylglycerophosphoglycerol, n-C14:1)
   2-Acyl-sn-glycero-3-phosphoglycerol (n-C14:1) + H2O → Glycerophosphoglycerol + H+ + Tetradecenoate (n-C14:1)  (cytosol)

85. 2-acyl-glycerophospho-ethanolamine acyltransferase (n-C14:1)
   2-Acyl-sn-glycero-3-phosphoethanolamine (n-C14:1) + ATP + Tetradecenoate (n-C14:1) → AMP + Phosphatidylethanolamine (ditetradec-7-enoyl, n-C14:1) + Diphosphate  (cytosol)
   Genes: NZ_CP022122_1_1198

86. 2-acyl-glycerophospho-glycerol acyltransferase (n-C14:1)
   2-Acyl-sn-glycero-3-phosphoglycerol (n-C14:1) + ATP + Tetradecenoate (n-C14:1) → AMP + Phosphatidylglycerol (ditetradec-7-enoyl, n-C14:1) + Diphosphate  (cytosol)
   Genes: NZ_CP022122_1_1198

87. Lysophospholipase L2 (2-acylglycerophosphoglycerol, n-C16:0)
   2-Acyl-sn-glycero-3-phosphoglycerol (n-C16:0) + H2O → Glycerophosphoglycerol + H+ + Hexadecanoate (n-C16:0)  (cytosol)

88. 2-acyl-glycerophospho-ethanolamine acyltransferase (n-C16:0), EC 2.3.1.40
   2-Acyl-sn-glycero-3-phosphoethanolamine (n-C16:0) + ATP + Hexadecanoate (n-C16:0) → AMP + Phosphatidylethanolamine (dihexadecanoyl, n-C16:0) + Diphosphate  (cytosol)
   Genes: NZ_CP022122_1_1198

89. 2-acyl-glycerophospho-glycerol acyltransferase (n-C16:0)
   2-Acyl-sn-glycero-3-phosphoglycerol (n-C16:0) + ATP + Hexadecanoate (n-C16:0) → AMP + Phosphatidylglycerol (dihexadecanoyl, n-C16:0) + Diphosphate  (cytosol)
   Genes: NZ_CP022122_1_1198

90. Lysophospholipase L2 (2-acylglycerophosphoglycerol, n-C16:1)
   2-Acyl-sn-glycero-3-phosphoglycerol (n-C16:1) + H2O → Glycerophosphoglycerol + H+ + Hexadecenoate (n-C16:1)  (cytosol)

91. Lysophospholipase L2 (2-acylglycerophosphoglycerol, n-C18:0)
   2-Acyl-sn-glycero-3-phosphoglycerol (n-C18:0) + H2O → Glycerophosphoglycerol + H+ + Octadecanoate (n-C18:0)  (cytosol)

92. 2-acyl-glycerophospho-ethanolamine acyltransferase (n-C18:0), EC 2.3.1.40
   2-Acyl-sn-glycero-3-phosphoethanolamine (n-C18:0) + ATP + Octadecanoate (n-C18:0) → AMP + Phosphatidylethanolamine (dioctadecanoyl, n-C18:0) + Diphosphate  (cytosol)
   Genes: NZ_CP022122_1_1198

93. Phosphatidylglycerol phosphate phosphatase (periplasm, n-C14:0), EC 3.1.3.27
   H2O + Phosphatidylglycerophosphate (didodecanoyl, n-C12:0) → Phosphatidylglycerol (didodecanoyl, n-C12:0) + Phosphate  (periplasm)
   Genes: NZ_CP022122_1_2019

94. Phospholipase A1 (phosphatidylglycerol, n-C12:0) (periplasm)
   H2O + Phosphatidylglycerol (didodecanoyl, n-C12:0) → 2-Acyl-sn-glycero-3-phosphoglycerol (n-C12:0) + Dodecanoate (n-C12:0) + H+  (periplasm)

95. Phosphatidylglycerol phosphate phosphatase (periplasm, n-C14:0)
   H2O + Phosphatidylglycerophosphate (ditetradecanoyl, n-C14:0) → Phosphatidylglycerol (ditetradecanoyl, n-C14:0) + Phosphate  (periplasm)
   Genes: NZ_CP022122_1_2019

96. Phospholipase A1 (phosphatidylglycerol, n-C14:0) (periplasm)
   H2O + Phosphatidylglycerol (ditetradecanoyl, n-C14:0) → 2-Acyl-sn-glycero-3-phosphoglycerol (n-C14:0) + H+ + Tetradecanoate (n-C14:0)  (periplasm)

97. Phosphatidylglycerol phosphate phosphatase (periplasm, n-C14:1)
   H2O + Phosphatidylglycerophosphate (ditetradec-7-enoyl, n-C14:1) → Phosphatidylglycerol (ditetradec-7-enoyl, n-C14:1) + Phosphate  (periplasm)
   Genes: NZ_CP022122_1_2019

98. Phospholipase A1 (phosphatidylglycerol, n-C14:1) (periplasm)
   H2O + Phosphatidylglycerol (ditetradec-7-enoyl, n-C14:1) → 2-Acyl-sn-glycero-3-phosphoglycerol (n-C14:1) + H+ + Tetradecenoate (n-C14:1)  (periplasm)

99. Phosphatidylglycerol phosphate phosphatase (periplasm, n-C16:0), EC 3.1.3.27
   H2O + Phosphatidylglycerophosphate (dihexadecanoyl, n-C16:0) → Phosphatidylglycerol (dihexadecanoyl, n-C16:0) + Phosphate  (periplasm)
   Genes: NZ_CP022122_1_2019

100. Phospholipase A1 (phosphatidylglycerol, n-C16:0) (periplasm)
   H2O + Phosphatidylglycerol (dihexadecanoyl, n-C16:0) → 2-Acyl-sn-glycero-3-phosphoglycerol (n-C16:0) + H+ + Hexadecanoate (n-C16:0)  (periplasm)

101. Phosphatidylglycerol phosphate phosphatase (periplasm, n-C16:1), EC 3.1.3.27
   H2O + Phosphatidylglycerophosphate (dihexadec-9-enoyl, n-C16:1) → Phosphatidylglycerol (dihexadec-9-enoyl, n-C16:1) + Phosphate  (periplasm)
   Genes: NZ_CP022122_1_2019

102. Phospholipase A1 (phosphatidylglycerol, n-C16:1) (periplasm)
   H2O + Phosphatidylglycerol (dihexadec-9-enoyl, n-C16:1) → 2-Acyl-sn-glycero-3-phosphoglycerol (n-C16:1) + H+ + Hexadecenoate (n-C16:1)  (periplasm)

103. Phosphatidylglycerol phosphate phosphatase (periplasm, n-C18:0), EC 3.1.3.27
   H2O + Phosphatidylglycerophosphate (dioctadecanoyl, n-C18:0) → Phosphatidylglycerol (dioctadecanoyl, n-C18:0) + Phosphate  (periplasm)
   Genes: NZ_CP022122_1_2019

104. Phospholipase A1 (phosphatidylglycerol, n-C18:0) (periplasm)
   H2O + Phosphatidylglycerol (dioctadecanoyl, n-C18:0) → 2-Acyl-sn-glycero-3-phosphoglycerol (n-C18:0) + H+ + Octadecanoate (n-C18:0)  (periplasm)

105. Phospholipase A2 (phosphatidylglycerol, n-C18:0) (periplasm)
   H2O + Phosphatidylglycerol (dioctadecanoyl, n-C18:0) → 1-Acyl-sn-glycero-3-phosphoglycerol (n-C18:0) + H+ + Octadecanoate (n-C18:0)  (periplasm)

106. Lysophospholipase L1 (2-acylglycerophosphoglycerol, n-C18:0) (periplasm)
   1-Acyl-sn-glycero-3-phosphoglycerol (n-C18:0) + H2O → Glycerophosphoglycerol + H+ + Octadecanoate (n-C18:0)  (periplasm)

107. Glycerophosphodiester phosphodiesterase (Glycerophosphoglycerol), EC 3.1.4.46
   Glycerophosphoglycerol + H2O → Glycerol + Glycerol 3-phosphate + H+  (periplasm)
   Genes: NZ_CP022122_1_1997

108. Phosphatidylglycerol phosphate phosphatase (periplasm, n-C18:1), EC 3.1.3.27
   H2O + Phosphatidylglycerophosphate (dioctadec-11-enoyl, n-C18:1) → Phosphatidylglycerol (dioctadec-11-enoyl, n-C18:1) + Phosphate  (periplasm)
   Genes: NZ_CP022122_1_2019

109. Phospholipase A1 (phosphatidylglycerol, n-C18:1) (periplasm)
   H2O + Phosphatidylglycerol (dioctadec-11-enoyl, n-C18:1) → 2-Acyl-sn-glycero-3-phosphoglycerol (n-C18:1) + H+ + Octadecenoate (n-C18:1)  (periplasm)

110. Phospholipase A2 (phosphatidylglycerol, n-C18:1) (periplasm)
   H2O + Phosphatidylglycerol (dioctadec-11-enoyl, n-C18:1) → 1-Acyl-sn-glycero-3-phosphoglycerol (n-C18:1) + H+ + Octadecenoate (n-C18:1)  (periplasm)

111. Lysophospholipase L1 (2-acylglycerophosphoglycerol, n-C18:1) (periplasm)
   1-Acyl-sn-glycero-3-phosphoglycerol (n-C18:1) + H2O → Glycerophosphoglycerol + H+ + Octadecenoate (n-C18:1)  (periplasm)

112. Phospholipase A1 (phosphatidate, n-C16:1) (periplasm)
   H2O + 1,2-dihexadec-9-enoyl-sn-glycerol 3-phosphate → 2-hexadec-9-enoyl-sn-glycerol 3-phosphate + Hexadecenoate (n-C16:1)  (periplasm)

113. Phospholipase A1 (phosphatidylethanolamine, n-C12:0) (periplasm)
   H2O + Phosphatidylethanolamine (didodecanoyl, n-C12:0) → 2-Acyl-sn-glycero-3-phosphoethanolamine (n-C12:0) + Dodecanoate (n-C12:0) + H+  (periplasm)

114. Phospholipase A1 (phosphatidylethanolamine, n-C14:0) (periplasm)
   H2O + Phosphatidylethanolamine (ditetradecanoyl, n-C14:0) → 2-Acyl-sn-glycero-3-phosphoethanolamine (n-C14:0) + H+ + Tetradecanoate (n-C14:0)  (periplasm)

115. Phospholipase A1 (phosphatidylethanolamine, n-C14:1) (periplasm)
   H2O + Phosphatidylethanolamine (ditetradec-7-enoyl, n-C14:1) → 2-Acyl-sn-glycero-3-phosphoethanolamine (n-C14:1) + H+ + Tetradecenoate (n-C14:1)  (periplasm)

116. Phospholipase A1 (phosphatidylethanolamine, n-C16:1) (periplasm)
   H2O + Phosphatidylethanolamine (dihexadec-9enoyl, n-C16:1) → 2-Acyl-sn-glycero-3-phosphoethanolamine (n-C16:1) + H+ + Hexadecenoate (n-C16:1)  (periplasm)

117. Phospholipase A1 (phosphatidylethanolamine, n-C18:1) (periplasm)
   H2O + Phosphatidylethanolamine (dioctadec-11-enoyl, n-C18:1) → 2-Acyl-sn-glycero-3-phosphoethanolamine (n-C18:1) + H+ + Octadecenoate (n-C18:1)  (periplasm)

118. Phospholipase A2 (phosphatidate, n-C16:0) (periplasm), EC 3.1.1.4
   H2O + 1,2-dihexadecanoyl-sn-glycerol 3-phosphate → 1-hexadecanoyl-sn-glycerol 3-phosphate + H+ + Hexadecanoate (n-C16:0)  (periplasm)

119. Lysophospholipase L1 (2-acylglycerophosphotidate, n-C16:0) (periplasm), EC 3.1.1.5
   1-hexadecanoyl-sn-glycerol 3-phosphate + H2O → Glycerol 3-phosphate + H+ + Hexadecanoate (n-C16:0)  (periplasm)

120. Phospholipase A2 (phosphatidate, n-C18:0) (periplasm), EC 3.1.1.4
   H2O + 1,2-dioctadecanoyl-sn-glycerol 3-phosphate → 1-octadecanoyl-sn-glycerol 3-phosphate + H+ + Octadecanoate (n-C18:0)  (periplasm)

121. Lysophospholipase L1 (2-acylglycerophosphotidate, n-C18:0) (periplasm), EC 3.1.1.5
   1-octadecanoyl-sn-glycerol 3-phosphate + H2O → Glycerol 3-phosphate + H+ + Octadecanoate (n-C18:0)  (periplasm)

122. Phospholipase A2 (phosphatidate, n-C18:1) (periplasm)
   H2O + 1,2-dioctadec-11-enoyl-sn-glycerol 3-phosphate → 1-octadec-11-enoyl-sn-glycerol 3-phosphate + H+ + Octadecenoate (n-C18:1)  (periplasm)

123. Lysophospholipase L1 (2-acylglycerophosphotidate, n-C18:1) (periplasm)
   1-octadec-11-enoyl-sn-glycerol 3-phosphate + H2O → Glycerol 3-phosphate + H+ + Octadecenoate (n-C18:1)  (periplasm)

124. Phospholipase A2 (phosphatidylethanolamine, n-C16:0) (periplasm)
   H2O + Phosphatidylethanolamine (dihexadecanoyl, n-C16:0) → 1-Acyl-sn-glycero-3-phosphoethanolamine (n-C16:0) + H+ + Hexadecanoate (n-C16:0)  (periplasm)

125. Lysophospholipase L1 (2-acylglycerophosphoethanolamine, n-C16:0) (periplasm)
   1-Acyl-sn-glycero-3-phosphoethanolamine (n-C16:0) + H2O → Sn-Glycero-3-phosphoethanolamine + H+ + Hexadecanoate (n-C16:0)  (periplasm)

126. Glycerophosphodiester phosphodiesterase (Glycerophosphoethanolamine), EC 3.1.4.46
   Sn-Glycero-3-phosphoethanolamine + H2O → Ethanolamine + Glycerol 3-phosphate + H+  (periplasm)
   Genes: NZ_CP022122_1_1997

127. Phospholipase A2 (phosphatidylethanolamine, n-C18:0) (periplasm)
   H2O + Phosphatidylethanolamine (dioctadecanoyl, n-C18:0) → 1-Acyl-sn-glycero-3-phosphoethanolamine (n-C18:0) + H+ + Octadecanoate (n-C18:0)  (periplasm)

128. Lysophospholipase L1 (2-acylglycerophosphoethanolamine, n-C18:0) (periplasm)
   1-Acyl-sn-glycero-3-phosphoethanolamine (n-C18:0) + H2O → Sn-Glycero-3-phosphoethanolamine + H+ + Octadecanoate (n-C18:0)  (periplasm)

Subsystem: Glycerophospholipid metabolism